Citrate cycle (TCA cycle) - Campylobacter subantarcticus LMG 24377
KEGG pathway csf00020
Organism: Campylobacter subantarcticus LMG 24377 (Prokaryotes > Bacteria > Campylobacterota > Campylobacter)
Genes are placed on KEGG's reference pathway by orthology. The organism may not use every step.
Class: Metabolism > Carbohydrate metabolism

The citrate cycle (TCA cycle, Krebs cycle) is an important aerobic pathway for the final steps of the oxidation of carbohydrates and fatty acids. The cycle starts with acetyl-CoA, the activated form of acetate, derived from glycolysis and pyruvate oxidation for carbohydrates and from beta oxidation of fatty acids. The two-carbon acetyl group in acetyl-CoA is transferred to the four-carbon compound of oxaloacetate to form the six-carbon compound of citrate. In a series of reactions two carbons in citrate are oxidized to CO2 and the reaction pathway supplies NADH for use in the oxidative phosphorylation and other metabolic processes. The pathway also supplies important precursor metabolites including 2-oxoglutarate. At the end of the cycle the remaining four-carbon part is transformed back to oxaloacetate. According to the genome sequence data, many organisms seem to lack genes for the full cycle, but contain genes for specific segments.

## Citrate cycle, second carbon oxidation, 2-oxoglutarate => oxaloacetate (module M00011, partly present)
1) 2-Oxoglutarate + Enzyme N6-(lipoyl)lysine => [Dihydrolipoyllysine-residue succinyltransferase] S-succinyldihydrolipoyllysine. Reaction R00621 then R03316 or R01700. No gene is listed for this step.
2) [Dihydrolipoyllysine-residue succinyltransferase] S-succinyldihydrolipoyllysine <=> Succinyl-CoA + Enzyme N6-(dihydrolipoyl)lysine. Reaction R02570. No gene is listed for this step.
3) Enzyme N6-(dihydrolipoyl)lysine <=> Enzyme N6-(lipoyl)lysine. Reaction R07618. No gene is listed for this step.
  Alternative to steps 1-2: 2-Oxoglutarate <=> Succinyl-CoA. 2 Reduced ferredoxin + Succinyl-CoA + CO2 + 2 H+ <=> 2 Oxidized ferredoxin + 2-Oxoglutarate + CoA (R01197, EC 1.2.7.11, 1.2.7.3). Catalysed by 2-oxoglutarate/2-oxoacid ferredoxin oxidoreductase subunit alpha: oorA (CSUB8523_0960); 2-oxoglutarate/2-oxoacid ferredoxin oxidoreductase subunit beta: oorB (CSUB8523_0959); 2-oxoglutarate ferredoxin oxidoreductase subunit delta: oorD (CSUB8523_0961); 2-oxoglutarate ferredoxin oxidoreductase subunit gamma: oorC (CSUB8523_0958).
4) Succinyl-CoA <=> Succinate. Reaction R00405 or R00432 or R00727 or R10343. No gene is listed for this step.
5) Succinate <=> Fumarate. Quinone + Succinate <=> Hydroquinone + Fumarate (R02164, EC 1.3.5.1). Catalysed by succinate dehydrogenase flavoprotein subunit: frdA (CSUB8523_0348); succinate dehydrogenase iron-sulfur subunit: frdB (CSUB8523_0349); succinate dehydrogenase subunit C: frdC (CSUB8523_0347).
6) Fumarate <=> (S)-Malate. (S)-Malate <=> Fumarate + H2O (R01082, EC 4.2.1.2). Catalysed by fumarate hydratase, class II: fumC (CSUB8523_0442).
7) (S)-Malate => Oxaloacetate. (S)-Malate + NAD+ <=> Oxaloacetate + NADH + H+ (R00342, EC 1.1.1.37). Catalysed by malate dehydrogenase: mdh (CSUB8523_0962). Alternatively: (S)-Malate + Quinone <=> Oxaloacetate + Hydroquinone (R00361, EC 1.1.5.4). Catalysed by malate dehydrogenase (quinone): mqo (CSUB8523_0501).

## Further reactions
  Pyruvate <=> Acetyl-CoA. 2 Reduced ferredoxin + Acetyl-CoA + CO2 + 2 H+ <=> 2 Oxidized ferredoxin + Pyruvate + CoA (R01196, EC 1.2.7.1, 1.2.7.11). Catalysed by 2-oxoglutarate/2-oxoacid ferredoxin oxidoreductase subunit alpha: oorA; 2-oxoglutarate/2-oxoacid ferredoxin oxidoreductase subunit beta: oorB; pyruvate-ferredoxin/flavodoxin oxidoreductase: por (CSUB8523_0406).
  Oxaloacetate => Phosphoenolpyruvate. ATP + Oxaloacetate <=> ADP + Phosphoenolpyruvate + CO2 (R00341, EC 4.1.1.49). Catalysed by phosphoenolpyruvate carboxykinase (ATP): pckA (CSUB8523_1478).
  Pyruvate => Oxaloacetate. ATP + Pyruvate + HCO3- <=> ADP + Orthophosphate + Oxaloacetate (R00344, EC 6.4.1.1). Catalysed by pyruvate carboxylase subunit A: pycA (CSUB8523_0612); pyruvate carboxylase subunit B: pycB (CSUB8523_1479).

## Compounds on the reference map, across all species
Pyruvate; Acetyl-CoA; 2-Oxoglutarate; Oxaloacetate; Succinate; Thiamin diphosphate; Phosphoenolpyruvate; Succinyl-CoA; Fumarate; (S)-Malate; Citrate; Isocitrate; cis-Aconitate; 2-(alpha-Hydroxyethyl)thiamine diphosphate; Oxalosuccinate; 3-Carboxy-1-hydroxypropyl-ThPP; Enzyme N6-(lipoyl)lysine; Enzyme N6-(dihydrolipoyl)lysine; [Dihydrolipoyllysine-residue succinyltransferase] S-succinyldihydrolipoyllysine; [Dihydrolipoyllysine-residue acetyltransferase] S-acetyldihydrolipoyllysine

## Modules complete in this genome
  Gluconeogenesis, oxaloacetate => fructose-6P (M00003)
  Pyruvate oxidation, pyruvate => acetyl-CoA (M00307)

## Related pathways
  Glycolysis / Gluconeogenesis; Fatty acid biosynthesis; Oxidative phosphorylation; Arginine biosynthesis; Alanine, aspartate and glutamate metabolism; Valine, leucine and isoleucine degradation; Tyrosine metabolism; D-Amino acid metabolism; Glyoxylate and dicarboxylate metabolism
